2702.168 (emmamglass/bacterialvaginosis_interactions): Propanoate metabolism
Organism: Gardnerella vaginalis
5 reactions and 6 genes.
The model file names no subsystems; reactions are grouped by the subsystem or pathway that their identifiers have in BiGG, VMH, KEGG or MetaCyc, so a group may be only a fragment of its pathway.
The model names genes by KEGG entries, such as gvh:HMPREF9231_0868. These are probably homologs, not this organism's own genes.

- 1,2-Propanediol + NAD <-> NADH + H+ + L-Lactaldehyde in the cytosol. Propane-1,2-diol:NAD+ oxidoreductase (EC 1.1.1.77), encoded by gvh:HMPREF9231_0868.
- Propionate + ATP <-> ADP + Propionyl phosphate in the cytosol. ATP:propanoate phosphotransferase (EC 2.7.2.1, 2.7.2.15), encoded by gvh:HMPREF9231_0976.
- Phosphate + Propionyl-CoA <-> Propionyl phosphate + CoA in the cytosol. PTAALT-RXN (EC 2.3.1.-, 2.3.1.222, 2.3.1.8), encoded by gvh:HMPREF9231_0975.
- 2-Hydroxybutyrate + NAD <-> NADH + H+ + 2-Oxobutyrate in the cytosol. 2-Hydroxybutyrate:NAD+ oxidoreductase (EC 1.1.1.27), encoded by gva:HMPREF0424_0663 or gvg:HMPREF0421_20527.
- CoA + 2-Oxobutyrate <-> Formate + Propionyl-CoA in the cytosol. 2-Oxobutanoate formate lyase (EC 2.3.1.-, 2.3.1.54), encoded by gvg:HMPREF0421_20633.